filtered-Reactions.tbl (DriesClose/Validation-PaRMMoSaHN): L-threonine degradation I
Organism: an organism or community that the file does not name
4 reactions and 5 genes.

reaction | equation | compartment | EC | gene rule | PMID
L-serine ammonia-lyase | L-Serine => Pyruvate + NH3 | cytosol | 4.3.1.17, 4.2.1.13 | KMAKEL_13710 and KMAKEL_13715 | -
propanoyl-CoA:phosphate propanoyltransferase | Phosphate + Propionyl-CoA <=> CoA + Propionyl phosphate | cytosol | 2.3.1.222 | KMAKEL_00480 | -
L-threonine ammonia-lyase (2-oxobutanoate-forming) | L-Threonine => NH3 + 2-Oxobutyrate | cytosol | 4.3.1.19, 4.2.1.16 | KMAKEL_00405 | -
ATP:branched-chain-fatty-acid 1-phosphotransferase | H+ + ATP + Isobutyrate <=> ADP + 2-Methylpropionyl phosphate | cytosol | 2.7.2.7, 2.7.2.1, 2.7.2.15, 2.7.2.14 | KMAKEL_00475 | -

Genes: KMAKEL_13710, KMAKEL_13715, KMAKEL_00480, KMAKEL_00405, KMAKEL_00475